AGORA2 Salmonella enterica subsp enterica serovar Newport str Shandong 3: Pentose phosphate pathway
Organism: Salmonella enterica subsp enterica serovar Newport str Shandong 3
32 reactions and 50 genes.

1. 5-dehydro-D-gluconate reductase, EC 1.1.1.69
   5-Dehydro-D-gluconate + H+ + NADPH <=> D-gluconate + NADP+  (cytosol)
   Genes: G207_RS35145 or WP_000998688.1

2. D-Glucono-1,5-lactone lactonohydrolase, EC 3.1.1.17
   Gluconolactone + H2O <=> D-gluconate + H+  (cytosol)
   Genes: WP_000210984.1

3. Gluconate dehydratase, EC 4.2.1.39
   D-gluconate => 2-Dehydro-3-deoxy-D-gluconate + H2O  (cytosol)
   Genes: WP_001273722.1 or G207_RS36535

4. gluconokinase, EC 2.7.1.12
   ATP + D-gluconate => 6-Phospho-D-gluconate + ADP + H+  (cytosol)
   Genes: (WP_000108342.1 or G207_RS37295 or G207_RS35155) or (G207_RS37295 or WP_000108342.1 or G207_RS35155)

5. 6-phosphogluconate dehydratase, EC 4.2.1.12
   6-Phospho-D-gluconate => 2-Dehydro-3-deoxy-D-gluconate 6-phosphate + H2O  (cytosol)
   Genes: 1275977.3.168_2.peg

6. 2-dehydro-3-deoxy-phosphogluconate aldolase, EC 4.1.2.14
   2-Dehydro-3-deoxy-D-gluconate 6-phosphate => Glyceraldehyde 3-phosphate + Pyruvate  (cytosol)

7. Transaldolase, EC 2.2.1.2
   Glyceraldehyde 3-phosphate + Sedoheptulose 7-phosphate <=> D-Erythrose 4-phosphate + D-Fructose 6-phosphate  (cytosol)
   Genes: 1275977.3.2483_41.peg or 1275977.3.3136_41.peg

8. Sedoheptulose 1,7-bisphosphate D-glyceraldehyde-3-phosphate-lyase, EC 4.1.2.13
   Sedoheptulose 1,7-bisphosphate <=> Dihydroxyacetone phosphate + D-Erythrose 4-phosphate  (cytosol)
   Genes: G207_RS32385 or G207_RS44055

9. Transketolase, EC 2.2.1.1
   D-Erythrose 4-phosphate + D-xylulose 5-phosphate(2-) <=> D-Fructose 6-phosphate + Glyceraldehyde 3-phosphate  (cytosol)
   Genes: 1275977.3.1764_42.peg or 1275977.3.3001_43.peg or 1275977.3.3002_44.peg or 1275977.3.3137_42.peg

10. D-xylulose-5-phosphate:thiamin diphosphate glycolaldehydetransferase
   H+ + Thiamine diphosphate + D-xylulose 5-phosphate(2-) <=> alpha,beta-Dihydroxyethyl-ThDP + Glyceraldehyde 3-phosphate  (cytosol)
   Genes: WP_000006785.1

11. Transketolase, EC 2.2.1.1
   alpha-D-Ribose 5-phosphate + D-xylulose 5-phosphate(2-) <=> Glyceraldehyde 3-phosphate + Sedoheptulose 7-phosphate  (cytosol)
   Genes: 1275977.3.1764_42.peg or 1275977.3.3001_43.peg or 1275977.3.3002_44.peg or 1275977.3.3137_42.peg

12. ATPSedoheptulose 7-phosphate 1-phosphotransferase, EC 2.7.1.11
   ATP + Sedoheptulose 7-phosphate => ADP + H+ + Sedoheptulose 1,7-bisphosphate  (cytosol)
   Genes: G207_RS43250

13. Phosphogluconate Dehydrogenase, EC 1.1.1.351, 1.1.1.44
   6-Phospho-D-gluconate + NADP+ => CO2 + NADPH + D-ribulose 5-phosphate(2-)  (cytosol)
   Genes: 1275977.3.3902_18.peg

14. Ribulose 5-Phosphate 3-Epimerase, EC 5.1.3.1
   D-ribulose 5-phosphate(2-) <=> D-xylulose 5-phosphate(2-)  (cytosol)
   Genes: (WP_000816287.1 or G207_RS37550 or G207_RS43335) or (WP_001533109.1 or G207_RS42325)

15. Ribose-5-Phosphate Isomerase, EC 5.3.1.6
   alpha-D-Ribose 5-phosphate <=> D-ribulose 5-phosphate(2-)  (cytosol)

16. Deoxyribokinase, EC 2.7.1.15
   ATP + 2-deoxy-D-ribose => 2-deoxy-D-ribose 5-phosphate(2-) + ADP + H+  (cytosol)
   Genes: G207_RS36085 or WP_000844728.1 or G207_RS45485 or WP_000350272.1 or WP_001520529.1

17. Deoxyribose-Phosphate Aldolase, EC 4.1.2.4
   2-deoxy-D-ribose 5-phosphate(2-) => Acetaldehyde + Glyceraldehyde 3-phosphate  (cytosol)

18. 2-Deoxy-D-Ribose 1-Phosphate 1, 5-Phosphomutase Ec:5.4.2.7
   2-Deoxy-D-ribose 1-phosphate <=> 2-deoxy-D-ribose 5-phosphate(2-)  (cytosol)
   Genes: (G207_RS35570 or WP_000816454.1) or G207_RS34515

19. glucose 6-phosphate dehydrogenase
   D-Glucose 6-phosphate + NADP+ => 6-phospho-D-glucono-1,5-lactone + H+ + NADPH  (cytosol)
   Genes: G207_RS24985 or (WP_000301711.1 or WP_000240837.1)

20. 6-Phosphogluconolactonase, EC 3.1.1.31
   6-phospho-D-glucono-1,5-lactone + H2O => 6-Phospho-D-gluconate + H+  (cytosol)
   Genes: 1275977.3.1290_32.peg

21. Glucose dehydrogenase (ubiquinone-8 as acceptor), periplasmatic
   D-glucose [periplasm] + H2O [periplasm] + Ubiquinone-8 [cytosol] => D-gluconate [periplasm] + H+ [periplasm] + Ubiquinol-8 [cytosol]

22. beta-D-Glucose:quinone 1-oxoreductase (menaquinone)
   beta D-glucose + Menaquinone 8 <=> Gluconolactone + Menaquinol 8  (cytosol)
   Genes: 1275977.3.1208_17.peg or 1275977.3.3768_17.peg

23. beta-D-Glucose:quinone 1-oxoreductase (ubiquinone), irreversible
   beta D-glucose + Ubiquinone-8 => Gluconolactone + Ubiquinol-8  (cytosol)
   Genes: 1275977.3.1208_17.peg or 1275977.3.3768_17.peg

24. ATP:Sedoheptulose 1-Phosphotransferase, EC 2.7.1.3
   Sedoheptulose + ATP <=> Sedoheptulose 1-phosphate + ADP + H+  (cytosol)
   Genes: G207_RS46450

25. L-idonate 5-dehydrogenase, EC 1.1.1.264
   5-Dehydro-D-gluconate + H+ + NADH <=> L-Idonate + NAD+  (cytosol)
   Genes: (G207_RS35150 or WP_000453350.1) or (WP_000453350.1 or G207_RS35150)

26. L-indonate 5-dehydrogenase (NADP), EC 1.1.1.264
   5-Dehydro-D-gluconate + H+ + NADPH => L-Idonate + NADP+  (cytosol)
   Genes: (G207_RS35150 or WP_000453350.1) or (G207_RS35150 or WP_000453350.1)

27. Phosphopentomutase, EC 5.4.2.-, 5.4.2.2, 5.4.2.7
   alpha-D-Ribose 1-phosphate <=> alpha-D-Ribose 5-phosphate  (cytosol)
   Genes: (WP_000816454.1 or G207_RS35570) or G207_RS34515

28. Phosphoribosylpyrophosphate Synthetase, EC 2.7.6.1
   ATP + alpha-D-Ribose 5-phosphate <=> AMP + H+ + 5-Phospho-alpha-D-ribose 1-diphosphate  (cytosol)
   Genes: (WP_001518537.1 or G207_RS25520) or WP_000226842.1

29. Ribokinase, EC 2.7.1.15
   ATP + D-ribose => ADP + H+ + alpha-D-Ribose 5-phosphate  (cytosol)
   Genes: WP_000844728.1 or G207_RS36085 or G207_RS45485 or WP_000350272.1 or WP_001520529.1

30. D-Ribulokinase, EC 2.7.1.47
   ATP + D-ribulose => ADP + H+ + D-ribulose 5-phosphate(2-)  (cytosol)
   Genes: (WP_000951820.1 or G207_RS41420) or (WP_001182158.1 or G207_RS44025)

31. L-ribulokinase (L-ribulose), EC 2.7.1.16
   ATP + L-Ribulose => ADP + H+ + L-Ribulose 5-phosphate  (cytosol)
   Genes: WP_000951820.1 or G207_RS41420

32. Xylulokinase, EC 2.7.1.17
   ATP + D-xylulose => ADP + H+ + D-xylulose 5-phosphate(2-)  (cytosol)
   Genes: G207_RS36720